Path2Models BMID000000141779: Ascorbate and aldarate metabolism
Organism: Streptococcus pyogenes serotype M28 (strain MGAS6180)
6 reactions and 18 genes.
The model assigns no subsystems; reactions are grouped by the KEGG pathway of their KEGG reaction, so a group may be only a fragment of its pathway. Arrows are two-way because the pipeline did not curate directions.

reaction | equation | compartment | EC | gene rule | PMID
MNXR4588_i: L-ribulose-5-phosphate 4-epimerase | D-xylulose 5-phosphate(2-) <=> L-ribulose 5-phosphate(2-) | intracellular | 5.1.3.4 | M28_Spy0151 or MetaCyc_GHAD_198_MONOMER | -
MNXR5347_i: L-ribulose-5-phosphate 3-epimerase | L-xylulose 5-phosphate(2-) <=> L-ribulose 5-phosphate(2-) | intracellular | 5.-.-.-, 5.1.3.1, 5.1.3.22 | M28_Spy0150 or MetaCyc_GHAD_197_MONOMER | -
MNXR24865_i: UDP-glucose:NAD+ 6-oxidoreductase | H2O + UDP-D-glucose(2-) + 2 NAD(+) <=> 3 H(+) + 2 NADH(2-) + UDP-alpha-D-glucuronate(3-) | intracellular | 1.1.1.22 | M28_Spy0437 or M28_Spy1885 or MetaCyc_GHAD_490_MONOMER or MetaCyc_GHAD_1960_MONOMER | -
MNXR60472_i: R07671 | ascorbate + Protein N(pi)-phospho-L-histidine <=> Protein histidine + L-ascorbate-6-phosphate | intracellular | 2.7.1.69 | M28_Spy0146 or M28_Spy0147 or M28_Spy0148 or M28_Spy1650 or M28_Spy1651 or M28_Spy1652 | -
MNXR30752_i: R07677 | H2O + L-ascorbate-6-phosphate <=> H(+) + 3-dehydro-L-gulonate 6-phosphate | intracellular | 3.1.1.- | M28_Spy0154 or MetaCyc_GHAD_201_MONOMER | -
MNXR3177_i: 3-dehydro-L-gulonate-6-phosphate carboxy-lyase | H(+) + 3-dehydro-L-gulonate 6-phosphate <=> L-xylulose 5-phosphate(2-) + CO(2) | intracellular | 4.1.1.85 | M28_Spy0149 or MetaCyc_GHAD_196_MONOMER | -